YH_bin_32_pep (JianfengLiu1/Biohydrogen_GEMs_iMeta): Pyrimidine metabolism
Organism: an organism or community that the file does not name
18 reactions and 5 genes.
The model file names no subsystems; reactions are grouped by the subsystem or pathway that their identifiers have in BiGG, VMH, KEGG or MetaCyc, so a group may be only a fragment of its pathway.

1. Beta-ureidopropionase (BUPN), EC 3.5.1.6
   N-Carbamoyl-beta-alanine + H2O + 2 H+ -> Beta-Alanine + CO2 + Ammonium  (cytosol)
   Genes: YH_bin_32_GM002410

2. DATP:uridine 5'-phosphotransferase (DATUP), EC 2.7.1.48
   DATP + Uridine -> DADP + H+ + UMP  (cytosol)
   Genes: YH_bin_32_GM001086

3. DCTP:uridine 5'-phosphotransferase (DCTUP), EC 2.7.1.48
   DCTP + Uridine -> DCDP + H+ + UMP  (cytosol)
   Genes: YH_bin_32_GM001086

4. DGTP:uridine 5'-phosphotransferase (DGTUP), EC 2.7.1.48
   DGTP + Uridine -> DGDP + H+ + UMP  (cytosol)
   Genes: YH_bin_32_GM001086

5. DTTP:uridine 5'-phosphotransferase (DTTUP), EC 2.7.1.48
   DTTP + Uridine -> DTDP + H+ + UMP  (cytosol)
   Genes: YH_bin_32_GM001086

6. DUTP:uridine 5'-phosphotransferase (DUTUP), EC 2.7.1.48
   DUTP + Uridine -> DUDP + H+ + UMP  (cytosol)
   Genes: YH_bin_32_GM001086

7. DUTP:cytidine 5'-phosphotransferase (DUTCP), EC 2.7.1.48
   Cytidine + DUTP <-> CMP + DUDP + H+  (cytosol)
   Genes: YH_bin_32_GM001086

8. Pyrimidine-nucleoside phosphorylase (cytosine) (PYNP1), EC 2.4.2.2
   Cytosine + Alpha-D-Ribose 1-phosphate <-> Cytidine + Phosphate  (cytosol)
   Genes: YH_bin_32_GM001625

9. DATP:cytidine 5'-phosphotransferase (DATCY), EC 2.7.1.48
   Cytidine + DATP -> CMP + DADP + H+  (cytosol)
   Genes: YH_bin_32_GM001086

10. DCTP:cytidine 5'-phosphotransferase (DCTCP), EC 2.7.1.48
   Cytidine + DCTP -> CMP + DCDP + H+  (cytosol)
   Genes: YH_bin_32_GM001086

11. DGTP:cytidine 5'-phosphotransferase (DGTCY), EC 2.7.1.48
   Cytidine + DGTP -> CMP + DGDP + H+  (cytosol)
   Genes: YH_bin_32_GM001086

12. DTTP:cytidine 5'-phosphotransferase (DTTGY), EC 2.7.1.48
   Cytidine + DTTP -> CMP + DTDP + H+  (cytosol)
   Genes: YH_bin_32_GM001086

13. ITP:cytidine 5'-phosphotransferase (ITCY), EC 2.7.1.48
   Cytidine + ITP -> CMP + H+ + IDP  (cytosol)
   Genes: YH_bin_32_GM001086 or YH_bin_32_GM002285

14. Pyruvate kinase(5) (PYK5), EC 2.7.1.40
   H+ + IDP + Phosphoenolpyruvate -> ITP + Pyruvate  (cytosol)
   Genes: YH_bin_32_GM001585

15. Uridine kinase (ITP:Uridine) (URIK3), EC 2.7.1.48
   ITP + Uridine -> H+ + IDP + UMP  (cytosol)
   Genes: YH_bin_32_GM001086 or YH_bin_32_GM002285

16. UTP:cytidine 5'-phosphotransferase (UTCY), EC 2.7.1.48
   Cytidine + UTP -> CMP + H+ + UDP  (cytosol)
   Genes: YH_bin_32_GM001086

17. Thymidylate synthase (FAD dependent) (TMDS3), EC 2.1.1.148
   DUMP + H+ + 5,10-Methylenetetrahydrofolate + NADPH -> DTMP + NADP+ + 5,6,7,8-Tetrahydrofolate  (cytosol)

18. UTP:uridine 5'-phosphotransferase (UTUP), EC 2.7.1.48
   Uridine + UTP -> H+ + UDP + UMP  (cytosol)
   Genes: YH_bin_32_GM001086

Genes: YH_bin_32_GM002410, YH_bin_32_GM001086, YH_bin_32_GM002285, YH_bin_32_GM001585, YH_bin_32_GM001625